blankName (SysBioChalmers/Yarrowia_Multifactor): Terpenoid backbone biosynthesis
Organism: Yarrowia lipolytica CLIB122
55 reactions and 9 genes.

reaction | equation | compartment | EC | gene rule | PMID
281_EXP_1: cis-prenyltransferase step 01 | farnesyl diphosphate + isopentenyl diphosphate => diphosphate + geranylgeranyl diphosphate | lipid particle | - | YALI0C18799g | -
282_EXP_1: cis-prenyltransferase step 02 | isopentenyl diphosphate + geranylgeranyl diphosphate => diphosphate + pentaprenyl diphosphate | lipid particle | - | YALI0C18799g | -
283_EXP_1: cis-prenyltransferase step 03 | isopentenyl diphosphate + pentaprenyl diphosphate => diphosphate + hexaprenyl diphosphate | lipid particle | - | YALI0C18799g | -
284_EXP_1: cis-prenyltransferase step 04 | isopentenyl diphosphate + hexaprenyl diphosphate => diphosphate + heptaprenyl diphosphate | lipid particle | - | YALI0C18799g | -
285_EXP_1: cis-prenyltransferase step 05 | isopentenyl diphosphate + heptaprenyl diphosphate => diphosphate + octaprenyl diphosphate | lipid particle | - | YALI0C18799g | -
286_EXP_1: cis-prenyltransferase step 06 | isopentenyl diphosphate + octaprenyl diphosphate => diphosphate + nonaprenyl diphosphate | lipid particle | - | YALI0C18799g | -
287_EXP_1: cis-prenyltransferase step 07 | isopentenyl diphosphate + nonaprenyl diphosphate => diphosphate + decaprenyl diphosphate | lipid particle | - | YALI0C18799g | -
288_EXP_1: cis-prenyltransferase step 08 | isopentenyl diphosphate + decaprenyl diphosphate => diphosphate + undecaprenyl diphosphate | lipid particle | - | YALI0C18799g | -
289_EXP_1: cis-prenyltransferase step 09 | isopentenyl diphosphate + undecaprenyl diphosphate => diphosphate + dodecaprenyl diphosphate | lipid particle | - | YALI0C18799g | -
290_EXP_1: cis-prenyltransferase step 10 | isopentenyl diphosphate + dodecaprenyl diphosphate => diphosphate + tridecaprenyl diphosphate | lipid particle | - | YALI0C18799g | -
291_EXP_1: cis-prenyltransferase step 11 | isopentenyl diphosphate + tridecaprenyl diphosphate => diphosphate + tetradecaprenyl diphosphate | lipid particle | - | YALI0C18799g | -
292_EXP_1: cis-prenyltransferase step 12 | isopentenyl diphosphate + tetradecaprenyl diphosphate => diphosphate + pentadecaprenyl diphosphate | lipid particle | - | YALI0C18799g | -
293_EXP_1: cis-prenyltransferase step 13 | isopentenyl diphosphate + pentadecaprenyl diphosphate => diphosphate + hexadecaprenyl diphosphate | lipid particle | - | YALI0C18799g | -
294_EXP_1: cis-prenyltransferase step 14 | isopentenyl diphosphate + hexadecaprenyl diphosphate => diphosphate + heptadecaprenyl diphosphate | lipid particle | - | YALI0C18799g | -
294_REV_EXP_1: cis-prenyltransferase step 14 (reversible) | diphosphate + heptadecaprenyl diphosphate => isopentenyl diphosphate + hexadecaprenyl diphosphate | lipid particle | - | YALI0C18799g | -
281_EXP_2: cis-prenyltransferase step 01 | farnesyl diphosphate + isopentenyl diphosphate => diphosphate + geranylgeranyl diphosphate | lipid particle | - | YALI0D17556g | -
282_EXP_2: cis-prenyltransferase step 02 | isopentenyl diphosphate + geranylgeranyl diphosphate => diphosphate + pentaprenyl diphosphate | lipid particle | - | YALI0D17556g | -
283_EXP_2: cis-prenyltransferase step 03 | isopentenyl diphosphate + pentaprenyl diphosphate => diphosphate + hexaprenyl diphosphate | lipid particle | - | YALI0D17556g | -
284_EXP_2: cis-prenyltransferase step 04 | isopentenyl diphosphate + hexaprenyl diphosphate => diphosphate + heptaprenyl diphosphate | lipid particle | - | YALI0D17556g | -
285_EXP_2: cis-prenyltransferase step 05 | isopentenyl diphosphate + heptaprenyl diphosphate => diphosphate + octaprenyl diphosphate | lipid particle | - | YALI0D17556g | -
286_EXP_2: cis-prenyltransferase step 06 | isopentenyl diphosphate + octaprenyl diphosphate => diphosphate + nonaprenyl diphosphate | lipid particle | - | YALI0D17556g | -
287_EXP_2: cis-prenyltransferase step 07 | isopentenyl diphosphate + nonaprenyl diphosphate => diphosphate + decaprenyl diphosphate | lipid particle | - | YALI0D17556g | -
288_EXP_2: cis-prenyltransferase step 08 | isopentenyl diphosphate + decaprenyl diphosphate => diphosphate + undecaprenyl diphosphate | lipid particle | - | YALI0D17556g | -
289_EXP_2: cis-prenyltransferase step 09 | isopentenyl diphosphate + undecaprenyl diphosphate => diphosphate + dodecaprenyl diphosphate | lipid particle | - | YALI0D17556g | -
290_EXP_2: cis-prenyltransferase step 10 | isopentenyl diphosphate + dodecaprenyl diphosphate => diphosphate + tridecaprenyl diphosphate | lipid particle | - | YALI0D17556g | -
291_EXP_2: cis-prenyltransferase step 11 | isopentenyl diphosphate + tridecaprenyl diphosphate => diphosphate + tetradecaprenyl diphosphate | lipid particle | - | YALI0D17556g | -
292_EXP_2: cis-prenyltransferase step 12 | isopentenyl diphosphate + tetradecaprenyl diphosphate => diphosphate + pentadecaprenyl diphosphate | lipid particle | - | YALI0D17556g | -
293_EXP_2: cis-prenyltransferase step 13 | isopentenyl diphosphate + pentadecaprenyl diphosphate => diphosphate + hexadecaprenyl diphosphate | lipid particle | - | YALI0D17556g | -
294_EXP_2: cis-prenyltransferase step 14 | isopentenyl diphosphate + hexadecaprenyl diphosphate => diphosphate + heptadecaprenyl diphosphate | lipid particle | - | YALI0D17556g | -
294_REV_EXP_2: cis-prenyltransferase step 14 (reversible) | diphosphate + heptadecaprenyl diphosphate => isopentenyl diphosphate + hexadecaprenyl diphosphate | lipid particle | - | YALI0D17556g | -
295_EXP_1: cis-prenyltransferase step 15 | isopentenyl diphosphate + heptadecaprenyl diphosphate => diphosphate + octadecaprenyl diphosphate | lipid particle | - | YALI0C18799g | -
295_REV_EXP_1: cis-prenyltransferase step 15 (reversible) | diphosphate + octadecaprenyl diphosphate => isopentenyl diphosphate + heptadecaprenyl diphosphate | lipid particle | - | YALI0C18799g | -
295_EXP_2: cis-prenyltransferase step 15 | isopentenyl diphosphate + heptadecaprenyl diphosphate => diphosphate + octadecaprenyl diphosphate | lipid particle | - | YALI0D17556g | -
295_REV_EXP_2: cis-prenyltransferase step 15 (reversible) | diphosphate + octadecaprenyl diphosphate => isopentenyl diphosphate + heptadecaprenyl diphosphate | lipid particle | - | YALI0D17556g | -
296_EXP_1: cis-prenyltransferase step 16 | isopentenyl diphosphate + octadecaprenyl diphosphate => diphosphate + nonadecaprenyl diphosphate | lipid particle | - | YALI0C18799g | -
297_EXP_1: cis-prenyltransferase step 17 | isopentenyl diphosphate + nonadecaprenyl diphosphate => diphosphate + icosaprenyl diphosphate | lipid particle | - | YALI0C18799g | -
298_EXP_1: cis-prenyltransferase step 18 | isopentenyl diphosphate + icosaprenyl diphosphate => diphosphate + henicosaprenyl diphosphate | lipid particle | - | YALI0C18799g | -
299_EXP_1: cis-prenyltransferase step 19 | isopentenyl diphosphate + henicosaprenyl diphosphate => diphosphate + docosaprenyl diphosphate | lipid particle | - | YALI0C18799g | -
299_EXP_2: cis-prenyltransferase step 19 | isopentenyl diphosphate + henicosaprenyl diphosphate => diphosphate + docosaprenyl diphosphate | lipid particle | - | YALI0D17556g | -
298_EXP_2: cis-prenyltransferase step 18 | isopentenyl diphosphate + icosaprenyl diphosphate => diphosphate + henicosaprenyl diphosphate | lipid particle | - | YALI0D17556g | -
297_EXP_2: cis-prenyltransferase step 17 | isopentenyl diphosphate + nonadecaprenyl diphosphate => diphosphate + icosaprenyl diphosphate | lipid particle | - | YALI0D17556g | -
296_EXP_2: cis-prenyltransferase step 16 | isopentenyl diphosphate + octadecaprenyl diphosphate => diphosphate + nonadecaprenyl diphosphate | lipid particle | - | YALI0D17556g | -
355: dimethylallyltranstransferase | isopentenyl diphosphate + prenyl diphosphate => diphosphate + geranyl diphosphate | cytoplasm | - | YALI0E05753g | -
462: geranyltranstransferase | isopentenyl diphosphate + geranyl diphosphate => diphosphate + farnesyl diphosphate | cytoplasm | - | YALI0E05753g | -
373: farnesyltranstransferase | isopentenyl diphosphate + farnesyl diphosphate => diphosphate + geranylgeranyl diphosphate | cytoplasm | - | YALI0D17050g | -
461: geranylgeranyltranstransferase | isopentenyl diphosphate + geranylgeranyl diphosphate => diphosphate + pentaprenyl diphosphate | cytoplasm | - | - | -
558: hydroxymethylglutaryl CoA reductase | 2 H+_p+1 + 2 NADPH + 3-hydroxy-3-methylglutaryl-CoA => 2 NADP(+) + (R)-mevalonate + coenzyme A | cytoplasm | - | YALI0E04807g | -
735: mevalonate kinase (atp) | ATP + (R)-mevalonate => H+_p+1 + ADP + (R)-5-phosphomevalonic acid | cytoplasm | - | YALI0B16038g | -
904: phosphomevalonate kinase | ATP + (R)-5-phosphomevalonic acid => ADP + (R)-5-diphosphomevalonic acid | cytoplasm | - | YALI0E06193g | -
739: mevalonate pyrophoshate decarboxylase | ATP + (R)-5-diphosphomevalonic acid => ADP + phosphate + isopentenyl diphosphate + carbon dioxide | cytoplasm | - | YALI0F05632g | -
667: isopentenyl-diphosphate D-isomerase | isopentenyl diphosphate => prenyl diphosphate | cytoplasm | - | YALI0F04015g | -
667_REV: isopentenyl-diphosphate D-isomerase (reversible) | prenyl diphosphate => isopentenyl diphosphate | cytoplasm | - | YALI0F04015g | -
736: mevalonate kinase (ctp) | CTP + (R)-mevalonate => H+_p+1 + CDP + (R)-5-phosphomevalonic acid | cytoplasm | - | YALI0B16038g | -
737: mevalonate kinase (gtp) | GTP + (R)-mevalonate => H+_p+1 + GDP + (R)-5-phosphomevalonic acid | cytoplasm | - | YALI0B16038g | -
738: mevalonate kinase (UTP) | UTP + (R)-mevalonate => H+_p+1 + UDP + (R)-5-phosphomevalonic acid | cytoplasm | - | YALI0B16038g | -